A KEGG organism pathway
Organism: Empedobacter stercoris (Prokaryotes > Bacteria > Bacteroidota > Empedobacter) (part 2 of 5)
Derived from the reference map by orthology, which does not show that the pathway is active here.

Reaction sequence 17 (genes listed for only part of it):
3) 4-Imidazolone-5-propanoate <=> N-Formimino-L-glutamate. 4-Imidazolone-5-propanoate + H2O <=> N-Formimino-L-glutamate (R02288, EC 3.5.2.7). Catalysed by imidazolonepropionase: HNV03_08025.
4) N-Formimino-L-glutamate <=> N-Formyl-L-glutamate. Reaction R02286. No gene is listed for this step.
5) N-Formyl-L-glutamate <=> L-Glutamate. Reaction R00525. No gene is listed for this step.
* Alternative to steps 4-5: N-Formimino-L-glutamate <=> L-Glutamate. N-Formimino-L-glutamate + H2O <=> L-Glutamate + Formamide (R02285, EC 3.5.3.8). Catalysed by formiminoglutamase: hutG (HNV03_09855).

Reaction sequence 18:
1) Glycine + Lipoylprotein <=> [Protein]-S8-aminomethyldihydrolipoyllysine + CO2 (R03425, EC 1.4.4.2). Catalysed by glycine cleavage system P protein (glycine dehydrogenase): gcvP (HNV03_01365).
2) [Protein]-S8-aminomethyldihydrolipoyllysine + Tetrahydrofolate <=> Dihydrolipoylprotein + 5,10-Methylenetetrahydrofolate + Ammonia (R04125, EC 2.1.2.10). Catalysed by glycine cleavage system T protein (aminomethyltransferase): gcvT (HNV03_08565).
3) Dihydrolipoylprotein <=> Lipoylprotein. Dihydrolipoylprotein + NAD+ <=> Lipoylprotein + NADH + H+ (R03815, EC 1.8.1.4). Catalysed by dihydrolipoyl dehydrogenase: lpdA.
4) From the substrate of step 2: Glycine + Tetrahydrofolate <=> Ammonia + 5,10-Methylenetetrahydrofolate. Glycine + Tetrahydrofolate + NAD+ <=> 5,10-Methylenetetrahydrofolate + Ammonia + CO2 + NADH + H+ (R01221, EC 1.4.1.27). Catalysed by glycine cleavage system P protein (glycine dehydrogenase): gcvP; dihydrolipoyl dehydrogenase: lpdA; glycine cleavage system T protein (aminomethyltransferase): gcvT; glycine cleavage system H protein: gcvH (HNV03_10210).

Reaction sequence 19:
1) 3-Methyl-2-oxobutanoic acid + Acetyl-CoA <=> alpha-Isopropylmalate. alpha-Isopropylmalate + CoA <=> Acetyl-CoA + 3-Methyl-2-oxobutanoic acid + H2O (R01213, EC 2.3.3.13). Catalysed by 2-isopropylmalate synthase: HNV03_00910.
2) alpha-Isopropylmalate => (2R,3S)-3-Isopropylmalate. alpha-Isopropylmalate <=> 2-Isopropylmaleate + H2O (R03968, EC 4.2.1.33). Catalysed by 3-isopropylmalate/(R)-2-methylmalate dehydratase large subunit: leuC (HNV03_00915); 3-isopropylmalate/(R)-2-methylmalate dehydratase small subunit: leuD (HNV03_00920). Then: (2R,3S)-3-Isopropylmalate <=> 2-Isopropylmaleate + H2O (R04001, EC 4.2.1.33). Catalysed by 3-isopropylmalate/(R)-2-methylmalate dehydratase large subunit: leuC; 3-isopropylmalate/(R)-2-methylmalate dehydratase small subunit: leuD.
3) (2R,3S)-3-Isopropylmalate <=> 4-Methyl-2-oxopentanoate. (2R,3S)-3-Isopropylmalate + NAD+ <=> (2S)-2-Isopropyl-3-oxosuccinate + NADH + H+ (R04426, EC 1.1.1.85). Catalysed by 3-isopropylmalate dehydrogenase: leuB (HNV03_00925). Then: 4-Methyl-2-oxopentanoate + CO2 <=> (2S)-2-Isopropyl-3-oxosuccinate (R01652). Non-enzymatic.

Reaction sequence 20 (genes listed for only part of it):
1) Acetyl-CoA <=> Malonyl-CoA. ATP + Acetyl-CoA + HCO3- <=> ADP + Orthophosphate + Malonyl-CoA (R00742, EC 6.4.1.2). Catalysed by acetyl-CoA carboxylase, biotin carboxylase subunit: accC (HNV03_08190); acetyl-CoA carboxylase carboxyl transferase subunit alpha: HNV03_02430; acetyl-CoA carboxylase carboxyl transferase subunit beta: accD (HNV03_08830); acetyl-CoA carboxylase biotin carboxyl carrier protein: accB (HNV03_08185).
2) Malonyl-CoA <=> Malonyl-[acyl-carrier protein]. Malonyl-CoA + Acyl-carrier protein <=> CoA + Malonyl-[acyl-carrier protein] (R01626, EC 2.3.1.39). Catalysed by [acyl-carrier-protein] S-malonyltransferase: fabD (HNV03_07300).
3) From the substrate of step 1: Acetyl-CoA <=> Acetyl-[acyl-carrier protein]. Reaction R01624. No gene is listed for this step.
4) Acetyl-[acyl-carrier protein] + Malonyl-[acyl-carrier protein] <=> Acetoacetyl-[acp]. Reaction R04355 (HNV03_02930, HNV03_02990, HNV03_03005, fabF), as in step 1 of reaction sequence 1.
* Alternative to steps 3-4: Acetyl-CoA + Malonyl-[acyl-carrier protein] <=> Acetoacetyl-[acp]. Acetyl-CoA + Malonyl-[acyl-carrier protein] <=> Acetoacetyl-[acp] + CoA + CO2 (R10707, EC 2.3.1.180). Catalysed by 3-oxoacyl-[acyl-carrier-protein] synthase III: HNV03_02950, HNV03_03145, HNV03_03755, HNV03_04830, HNV03_07890.

Reaction sequence 21:
1) D-Glucose 1-phosphate <=> dTDP-glucose. dTTP + D-Glucose 1-phosphate <=> Diphosphate + dTDP-glucose (R02328, EC 2.7.7.24). Catalysed by glucose-1-phosphate thymidylyltransferase: HNV03_11060, rfbA (HNV03_12215).
2) dTDP-glucose <=> dTDP-4-oxo-6-deoxy-D-glucose. dTDP-glucose <=> dTDP-4-oxo-6-deoxy-D-glucose + H2O (R06513, EC 4.2.1.46). Catalysed by dTDP-glucose 4,6-dehydratase: rfbB (HNV03_00250).
3) dTDP-4-oxo-6-deoxy-D-glucose <=> dTDP-4-dehydro-beta-L-rhamnose (R06514, EC 5.1.3.13). Catalysed by dTDP-4-dehydrorhamnose 3,5-epimerase: rfbC (HNV03_12205).
4) dTDP-4-dehydro-beta-L-rhamnose <=> dTDP-L-rhamnose. dTDP-L-rhamnose + NADP+ <=> dTDP-4-dehydro-beta-L-rhamnose + NADPH + H+ (R02777, EC 1.1.1.133). Catalysed by dTDP-4-dehydrorhamnose reductase: rfbD (HNV03_11635).

Reaction sequence 22:
1) Octanoyl-[acp] <=> [Lipoyl-carrier protein E2]-N6-octanoyl-L-lysine. Octanoyl-[acp] + Lipoyl-carrier protein E2 <=> [Lipoyl-carrier protein E2]-N6-octanoyl-L-lysine + Acyl-carrier protein (R12427, EC 2.3.1.181). Catalysed by lipoyl(octanoyl) transferase: lipB (HNV03_04440).
2) [Lipoyl-carrier protein E2]-N6-octanoyl-L-lysine <=> Enzyme N6-(dihydrolipoyl)lysine. [Lipoyl-carrier protein E2]-N6-octanoyl-L-lysine + [Fe-S] cluster scaffold protein carrying a [4Fe-4S]2+ cluster + 2 S-Adenosyl-L-methionine + 2 Reduced [2Fe-2S] ferredoxin + 8 H+ <=> Enzyme N6-(dihydrolipoyl)lysine + [Fe-S] cluster scaffold protein + 2 Hydrogen sulfide + 4 Fe2+ + 2 L-Methionine + 2 5'-Deoxyadenosine + 2 Oxidized [2Fe-2S] ferredoxin (R12423, EC 2.8.1.8). Catalysed by lipoyl synthase: lipA (HNV03_08500).
3) From the substrate of step 1: Octanoyl-[acp] <=> [Glycine cleavage system H]-N6-octanoyl-L-lysine. Octanoyl-[acp] + Glycine cleavage system H <=> [Glycine cleavage system H]-N6-octanoyl-L-lysine + Acyl-carrier protein (R12428, EC 2.3.1.181). Catalysed by lipoyl(octanoyl) transferase: lipB.
4) [Glycine cleavage system H]-N6-octanoyl-L-lysine <=> Dihydrolipoylprotein. [Glycine cleavage system H]-N6-octanoyl-L-lysine + [Fe-S] cluster scaffold protein carrying a [4Fe-4S]2+ cluster + 2 S-Adenosyl-L-methionine + 2 Reduced [2Fe-2S] ferredoxin + 8 H+ <=> Dihydrolipoylprotein + [Fe-S] cluster scaffold protein + 2 Hydrogen sulfide + 4 Fe2+ + 2 L-Methionine + 2 5'-Deoxyadenosine + 2 Oxidized [2Fe-2S] ferredoxin (R12424, EC 2.8.1.8). Catalysed by lipoyl synthase: lipA.

Reaction sequence 23:
1) UDP-N-acetyl-alpha-D-glucosamine <=> UDP-2-acetamido-2,6-dideoxy-beta-L-arabino-hexos-4-ulose. UDP-N-acetyl-alpha-D-glucosamine <=> UDP-2-acetamido-2,6-dideoxy-beta-L-arabino-hexos-4-ulose + H2O (R09697, EC 4.2.1.115). Catalysed by UDP-N-acetylglucosamine 4,6-dehydratase: HNV03_12255.
2) UDP-2-acetamido-2,6-dideoxy-beta-L-arabino-hexos-4-ulose <=> UDP-2-acetamido-2,6-dideoxy-beta-L-lyxo-4-hexulose (R12553, EC 1.1.1.367). Catalysed by UDP-2-acetamido-2,6-beta-L-arabino-hexul-4-ose reductase: HNV03_12265.
3) UDP-2-acetamido-2,6-dideoxy-beta-L-lyxo-4-hexulose <=> UDP-2-acetamido-2,6-dideoxy-beta-L-talose. UDP-2-acetamido-2,6-dideoxy-beta-L-lyxo-4-hexulose + NADPH + H+ <=> UDP-2-acetamido-2,6-dideoxy-beta-L-talose + NADP+ (R12552, EC 1.1.1.367). Catalysed by UDP-2-acetamido-2,6-beta-L-arabino-hexul-4-ose reductase: HNV03_12265.
4) UDP-2-acetamido-2,6-dideoxy-beta-L-talose <=> UDP-N-acetyl-beta-L-fucosamine (R10676, EC 5.1.3.28). Catalysed by UDP-N-acetyl-L-fucosamine synthase: wecB (HNV03_12275).

Reaction sequence 24:
1) L-Ornithine <=> L-Glutamate 5-semialdehyde. L-Ornithine + 2-Oxoglutarate <=> L-Glutamate 5-semialdehyde + L-Glutamate (R00667, EC 2.6.1.13). Catalysed by ornithine--oxo-acid transaminase: rocD (HNV03_05820).
2) L-Glutamate 5-semialdehyde <=> (S)-1-Pyrroline-5-carboxylate. L-Glutamate 5-semialdehyde <=> (S)-1-Pyrroline-5-carboxylate + H2O (R03314). Non-enzymatic.
3) (S)-1-Pyrroline-5-carboxylate <=> L-Proline. L-Proline + NAD+ <=> (S)-1-Pyrroline-5-carboxylate + NADH + H+ (R01248, EC 1.5.1.2). Catalysed by pyrroline-5-carboxylate reductase: proC (HNV03_08650). Alternatively: L-Proline + NADP+ <=> (S)-1-Pyrroline-5-carboxylate + NADPH + H+ (R01251, EC 1.5.1.2). Catalysed by pyrroline-5-carboxylate reductase: proC.
4) L-Proline <=> (S)-1-Pyrroline-5-carboxylate. L-Proline + Quinone <=> (S)-1-Pyrroline-5-carboxylate + Hydroquinone (R01253, EC 1.5.5.2). Catalysed by proline dehydrogenase: HNV03_07515.

Reaction sequence 25:
1) Dimethylallyl diphosphate + Isopentenyl diphosphate <=> Geranyl diphosphate. Dimethylallyl diphosphate + Isopentenyl diphosphate <=> Diphosphate + Geranyl diphosphate (R01658, EC 2.5.1.1). Catalysed by geranylgeranyl diphosphate synthase, type II: HNV03_06120.
2) Geranyl diphosphate + Isopentenyl diphosphate <=> trans,trans-Farnesyl diphosphate. Geranyl diphosphate + Isopentenyl diphosphate <=> Diphosphate + trans,trans-Farnesyl diphosphate (R02003, EC 2.5.1.10). Catalysed by geranylgeranyl diphosphate synthase, type II: HNV03_06120.
3) trans,trans-Farnesyl diphosphate + Isopentenyl diphosphate <=> Geranylgeranyl diphosphate. trans,trans-Farnesyl diphosphate + Isopentenyl diphosphate <=> Diphosphate + Geranylgeranyl diphosphate (R02061, EC 2.5.1.29). Catalysed by geranylgeranyl diphosphate synthase, type II: HNV03_06120.

Reaction sequence 26:
1) Phosphatidate <=> CDP-diacylglycerol. CTP + Phosphatidate <=> Diphosphate + CDP-diacylglycerol (R01799, EC 2.7.7.41). Catalysed by phosphatidate cytidylyltransferase: HNV03_08620.
2) CDP-diacylglycerol <=> Phosphatidylserine. CDP-diacylglycerol + L-Serine <=> CMP + Phosphatidylserine (R01800, EC 2.7.8.8). Catalysed by CDP-diacylglycerol---serine O-phosphatidyltransferase: HNV03_05365.
3) Phosphatidylserine <=> Phosphatidylethanolamine. Phosphatidylserine <=> Phosphatidylethanolamine + CO2 (R02055, EC 4.1.1.65). Catalysed by phosphatidylserine decarboxylase: HNV03_08625.

Reaction sequence 27:
1) D-Fructose 6-phosphate <=> D-Mannose 6-phosphate. D-Mannose 6-phosphate <=> D-Fructose 6-phosphate (R00772, EC 5.3.1.8). Catalysed by mannose-6-phosphate isomerase: HNV03_11320.
2) D-Mannose 6-phosphate <=> D-Mannose 1-phosphate (R01818, EC 5.4.2.8). Catalysed by phosphomannomutase: glmM (HNV03_00425).
3) D-Mannose 1-phosphate <=> GDP-mannose. GTP + D-Mannose 1-phosphate <=> Diphosphate + GDP-mannose (R00885, EC 2.7.7.13). Catalysed by mannose-1-phosphate guanylyltransferase: HNV03_12185, HNV03_13220.

Reaction sequence 28:
1) L-Serine <=> O-Acetyl-L-serine. L-Serine + Acetyl-CoA <=> O-Acetyl-L-serine + CoA (R00586, EC 2.3.1.30). Catalysed by serine O-acetyltransferase: HNV03_12660.
2) O-Acetyl-L-serine + Hydrogen sulfide <=> L-Cysteine. O-Acetyl-L-serine + Hydrogen sulfide <=> L-Cysteine + Acetate (R00897, EC 2.5.1.47). Catalysed by cysteine synthase: cysK (HNV03_12655).

Reaction sequence 29:
1) UDP-glucose <=> UDP-glucuronate. UDP-glucose + H2O + 2 NAD+ <=> UDP-glucuronate + 2 NADH + 2 H+ (R00286, EC 1.1.1.22). Catalysed by UDPglucose 6-dehydrogenase: HNV03_00245, HNV03_12220.
2) UDP-glucuronate <=> UDP-D-galacturonate (R01385, EC 5.1.3.6). Catalysed by UDP-glucuronate 4-epimerase: HNV03_12195.

Reaction sequence 30 (genes listed for only part of it):
1) GTP <=> Formamidopyrimidine nucleoside triphosphate. GTP + H2O <=> Formamidopyrimidine nucleoside triphosphate (R00428, EC 3.5.4.16). Catalysed by GTP cyclohydrolase IA: folE (HNV03_10050).
2) Formamidopyrimidine nucleoside triphosphate <=> 2,5-Diaminopyrimidine nucleoside triphosphate. Formamidopyrimidine nucleoside triphosphate + H2O <=> 2,5-Diaminopyrimidine nucleoside triphosphate + Formate (R05046, EC 3.5.4.16). Catalysed by GTP cyclohydrolase IA: folE.
3) 2,5-Diaminopyrimidine nucleoside triphosphate <=> 2,5-Diamino-6-(5'-triphosphoryl-3',4'-trihydroxy-2'-oxopentyl)-amino-4-oxopyrimidine (R05048, EC 3.5.4.16). Catalysed by GTP cyclohydrolase IA: folE.
4) 2,5-Diamino-6-(5'-triphosphoryl-3',4'-trihydroxy-2'-oxopentyl)-amino-4-oxopyrimidine <=> 7,8-Dihydroneopterin 3'-triphosphate. 7,8-Dihydroneopterin 3'-triphosphate + H2O <=> 2,5-Diamino-6-(5'-triphosphoryl-3',4'-trihydroxy-2'-oxopentyl)-amino-4-oxopyrimidine (R04639, EC 3.5.4.16). Catalysed by GTP cyclohydrolase IA: folE.
5) 7,8-Dihydroneopterin 3'-triphosphate <=> Dihydroneopterin phosphate. Reaction R04638. No gene is listed for this step.
6) Dihydroneopterin phosphate <=> 7,8-Dihydroneopterin. Reaction R04621. No gene is listed for this step.
7) 7,8-Dihydroneopterin <=> 6-(Hydroxymethyl)-7,8-dihydropterin. 7,8-Dihydroneopterin <=> Glycolaldehyde + 6-(Hydroxymethyl)-7,8-dihydropterin (R03504, EC 4.1.2.25). Catalysed by 7,8-dihydroneopterin aldolase/epimerase/oxygenase: folB (HNV03_12830).
8) 6-(Hydroxymethyl)-7,8-dihydropterin <=> 6-Hydroxymethyl-7,8-dihydropterin diphosphate. ATP + 6-(Hydroxymethyl)-7,8-dihydropterin <=> AMP + 6-Hydroxymethyl-7,8-dihydropterin diphosphate (R03503, EC 2.7.6.3). Catalysed by 2-amino-4-hydroxy-6-hydroxymethyldihydropteridine diphosphokinase: folK (HNV03_08260).
9) From the product of step 7: 6-(Hydroxymethyl)-7,8-dihydropterin <=> Dihydropteroate. 6-(Hydroxymethyl)-7,8-dihydropterin + 4-Aminobenzoate <=> Dihydropteroate + H2O (R03066, EC 2.5.1.15). Catalysed by dihydropteroate synthase: folP (HNV03_09220).
10) From the product of step 8: 6-Hydroxymethyl-7,8-dihydropterin diphosphate <=> Dihydropteroate. 6-Hydroxymethyl-7,8-dihydropterin diphosphate + 4-Aminobenzoate <=> Diphosphate + Dihydropteroate (R03067, EC 2.5.1.15). Catalysed by dihydropteroate synthase: folP.
11) Dihydropteroate <=> Dihydrofolate. ATP + Dihydropteroate + L-Glutamate <=> ADP + Orthophosphate + Dihydrofolate (R02237, EC 6.3.2.12, 6.3.2.17). Catalysed by dihydrofolate synthase / folylpolyglutamate synthase: HNV03_09940.
12) Dihydrofolate <=> Tetrahydrofolate. Tetrahydrofolate + NAD+ <=> Dihydrofolate + NADH + H+ (R00936, EC 1.5.1.3). Catalysed by dihydrofolate reductase: HNV03_09650. Alternatively: Tetrahydrofolate + NADP+ <=> Dihydrofolate + NADPH + H+ (R00939, EC 1.5.1.3). Catalysed by dihydrofolate reductase: HNV03_09650.

Reaction sequence 31 (genes listed for only part of it):
1) L-Glutamate <=> L-Glutamyl-tRNA(Glu). Reaction R05578. No gene is listed for this step.
2) L-Glutamyl-tRNA(Glu) <=> (S)-4-Amino-5-oxopentanoate. L-Glutamyl-tRNA(Glu) + NADPH + H+ <=> (S)-4-Amino-5-oxopentanoate + tRNA(Glu) + NADP+ (R04109, EC 1.2.1.70). Catalysed by glutamyl-tRNA reductase: hemA (HNV03_07965).
3) (S)-4-Amino-5-oxopentanoate <=> 5-Aminolevulinate. 5-Aminolevulinate <=> (S)-4-Amino-5-oxopentanoate (R02272, EC 5.4.3.8). Catalysed by glutamate-1-semialdehyde 2,1-aminomutase: hemL (HNV03_05205).
4) 5-Aminolevulinate <=> Porphobilinogen. 2 5-Aminolevulinate <=> Porphobilinogen + 2 H2O (R00036, EC 4.2.1.24). Catalysed by porphobilinogen synthase: hemB (HNV03_05175).
5) Porphobilinogen <=> Hydroxymethylbilane. 4 Porphobilinogen + H2O <=> Hydroxymethylbilane + 4 Ammonia (R00084, EC 2.5.1.61). Catalysed by hydroxymethylbilane synthase: hemC (HNV03_07970).
6) Hydroxymethylbilane <=> Uroporphyrinogen III. Hydroxymethylbilane <=> Uroporphyrinogen III + H2O (R03165, EC 4.2.1.75). Catalysed by uroporphyrinogen-III synthase: HNV03_07975, HNV03_10840.
7) Uroporphyrinogen III <=> Coproporphyrinogen III. Uroporphyrinogen III <=> Coproporphyrinogen III + 4 CO2 (R03197, EC 4.1.1.37). Catalysed by uroporphyrinogen decarboxylase: hemE (HNV03_07980).
8) Coproporphyrinogen III <=> Protoporphyrinogen IX. Coproporphyrinogen III + Oxygen <=> Protoporphyrinogen IX + 2 CO2 + 2 H2O (R03220, EC 1.3.3.3). Catalysed by coproporphyrinogen III oxidase: hemF (HNV03_02465). Alternatively: Coproporphyrinogen III + 2 S-Adenosyl-L-methionine <=> Protoporphyrinogen IX + 2 CO2 + 2 L-Methionine + 2 5'-Deoxyadenosine (R06895, EC 1.3.98.3). Catalysed by oxygen-independent coproporphyrinogen III oxidase: hemN (HNV03_08740).
9) Protoporphyrinogen IX <=> Protoporphyrin. Protoporphyrinogen IX + 3 Acceptor <=> Protoporphyrin + 3 Reduced acceptor (R12605, EC 1.3.99.-). Catalysed by protoporphyrinogen IX oxidase: HNV03_00795.
10) Protoporphyrin <=> Heme. Protoporphyrin + Fe2+ <=> Heme + 2 H+ (R00310, EC 4.98.1.1). Catalysed by protoporphyrin/coproporphyrin ferrochelatase: hemH (HNV03_08005).

Reaction sequence 32 (genes listed for only part of it):
1) UDP-N-acetyl-alpha-D-glucosamine <=> UDP-3-O-(3-hydroxytetradecanoyl)-N-acetylglucosamine. (3R)-3-Hydroxytetradecanoyl-[acyl-carrier protein] + UDP-N-acetyl-alpha-D-glucosamine <=> Acyl-carrier protein + UDP-3-O-(3-hydroxytetradecanoyl)-N-acetylglucosamine (R04567, EC 2.3.1.129). Catalysed by UDP-N-acetylglucosamine acyltransferase: lpxA (HNV03_06305).
2) UDP-3-O-(3-hydroxytetradecanoyl)-N-acetylglucosamine <=> UDP-3-O-(3-hydroxytetradecanoyl)-D-glucosamine. UDP-3-O-(3-hydroxytetradecanoyl)-N-acetylglucosamine + H2O <=> UDP-3-O-(3-hydroxytetradecanoyl)-D-glucosamine + Acetate (R04587, EC 3.5.1.108). Catalysed by UDP-3-O-[3-hydroxymyristoyl] N-acetylglucosamine deacetylase / 3-hydroxyacyl-[acyl-carrier-protein] dehydratase: HNV03_06310.
3) UDP-3-O-(3-hydroxytetradecanoyl)-D-glucosamine <=> UDP-2,3-bis(3-hydroxytetradecanoyl)glucosamine. UDP-3-O-(3-hydroxytetradecanoyl)-D-glucosamine + (3R)-3-Hydroxytetradecanoyl-[acyl-carrier protein] <=> UDP-2,3-bis(3-hydroxytetradecanoyl)glucosamine + Acyl-carrier protein (R04550, EC 2.3.1.191). Catalysed by UDP-3-O-[3-hydroxymyristoyl] glucosamine N-acyltransferase: HNV03_02215, lpxD (HNV03_06315).
4) UDP-2,3-bis(3-hydroxytetradecanoyl)glucosamine <=> Lipid X. UDP-2,3-bis(3-hydroxytetradecanoyl)glucosamine + H2O <=> UMP + Lipid X (R04549, EC 3.6.1.54). Catalysed by UDP-2,3-diacylglucosamine hydrolase: HNV03_12050.
5) UDP-2,3-bis(3-hydroxytetradecanoyl)glucosamine + Lipid X <=> Lipid A disaccharide. UDP-2,3-bis(3-hydroxytetradecanoyl)glucosamine + Lipid X <=> UDP + Lipid A disaccharide (R04606, EC 2.4.1.182). Catalysed by lipid-A-disaccharide synthase: lpxB (HNV03_12640).
6) Lipid A disaccharide <=> 2,3,2'3'-Tetrakis(3-hydroxytetradecanoyl)-D-glucosaminyl-1,6-beta-D-glucosamine 1,4'-bisphosphate. ATP + Lipid A disaccharide <=> ADP + 2,3,2'3'-Tetrakis(3-hydroxytetradecanoyl)-D-glucosaminyl-1,6-beta-D-glucosamine 1,4'-bisphosphate (R04657, EC 2.7.1.130). Catalysed by tetraacyldisaccharide 4'-kinase: lpxK (HNV03_06200).
7) 2,3,2'3'-Tetrakis(3-hydroxytetradecanoyl)-D-glucosaminyl-1,6-beta-D-glucosamine 1,4'-bisphosphate <=> 3-Deoxy-D-manno-octulosonyl-lipid IV(A). 2,3,2'3'-Tetrakis(3-hydroxytetradecanoyl)-D-glucosaminyl-1,6-beta-D-glucosamine 1,4'-bisphosphate + CMP-3-deoxy-D-manno-octulosonate <=> 3-Deoxy-D-manno-octulosonyl-lipid IV(A) + CMP (R04658, EC 2.4.99.12). Catalysed by 3-deoxy-D-manno-octulosonic-acid transferase: HNV03_01600.
8) 3-Deoxy-D-manno-octulosonyl-lipid IV(A) <=> KDO2-lipid IVA. 3-Deoxy-D-manno-octulosonyl-lipid IV(A) + CMP-3-deoxy-D-manno-octulosonate <=> KDO2-lipid IVA + CMP (R05074, EC 2.4.99.13). Catalysed by 3-deoxy-D-manno-octulosonic-acid transferase: HNV03_01600.
9) KDO2-lipid IVA <=> Lauroyl-KDO2-lipid IV(A). Dodecanoyl-[acyl-carrier protein] + KDO2-lipid IVA <=> Lauroyl-KDO2-lipid IV(A) + Acyl-carrier protein (R05146, EC 2.3.1.241). Catalysed by Kdo2-lipid IVA lauroyltransferase/acyltransferase: HNV03_00225.
10) Lauroyl-KDO2-lipid IV(A) <=> KDO2-lipid A. Reaction R05075. No gene is listed for this step.

Reaction sequence 33 (genes listed for only part of it):
1) alpha-D-Glucose <=> alpha-D-Glucose 6-phosphate. Reaction R01786 or R02189 or R09085. No gene is listed for this step.
2) alpha-D-Glucose 6-phosphate <=> D-Fructose 6-phosphate (R13199, EC 5.3.1.9). Catalysed by glucose-6-phosphate isomerase: pgi (HNV03_11215).
3) D-Fructose 6-phosphate <=> D-Fructose 1,6-bisphosphate. ATP + D-Fructose 6-phosphate <=> ADP + D-Fructose 1,6-bisphosphate (R00756, EC 2.7.1.11). Catalysed by 6-phosphofructokinase 1: pfkA (HNV03_03390).
4) D-Fructose 1,6-bisphosphate <=> Glycerone phosphate + D-Glyceraldehyde 3-phosphate. Reaction R01068 (fbaA), as in step 7 of reaction sequence 6.
5) Glycerone phosphate <=> D-Glyceraldehyde 3-phosphate. Reaction R01015 (HNV03_09200), as in step 6 of reaction sequence 6.
6) D-Glyceraldehyde 3-phosphate <=> 3-Phospho-D-glyceroyl phosphate. Reaction R01061 (HNV03_02035, gap), as in step 5 of reaction sequence 6.
7) 3-Phospho-D-glyceroyl phosphate <=> 3-Phospho-D-glycerate. Reaction R01512 (HNV03_11870), as in step 4 of reaction sequence 6.
8) 3-Phospho-D-glycerate <=> 2-Phospho-D-glycerate. Reaction R01518 (HNV03_09690), as in step 3 of reaction sequence 6.
9) 2-Phospho-D-glycerate <=> Phosphoenolpyruvate. Reaction R00658 (eno), as in step 2 of reaction sequence 6.
10) Phosphoenolpyruvate <=> Pyruvate. ATP + Pyruvate <=> ADP + Phosphoenolpyruvate (R00200, EC 2.7.1.40). Catalysed by pyruvate kinase: pyk (HNV03_12165).

Reaction sequence 34 (genes listed for only part of it):
1) L-Aspartate <=> 4-Phospho-L-aspartate. Reaction R00480 (HNV03_11395), as in step 1 of reaction sequence 4.
2) 4-Phospho-L-aspartate <=> L-Aspartate 4-semialdehyde. Reaction R02291 (HNV03_11765), as in step 2 of reaction sequence 4.
3) L-Aspartate 4-semialdehyde <=> (2S,4S)-4-Hydroxy-2,3,4,5-tetrahydrodipicolinate. Reaction R10147 (HNV03_05325), as in step 3 of reaction sequence 4.
4) (2S,4S)-4-Hydroxy-2,3,4,5-tetrahydrodipicolinate <=> 2,3,4,5-Tetrahydrodipicolinate. Reaction R04198 (dapB), as in step 4 of reaction sequence 4. Alternatively: Reaction R04199 (dapB), as in step 4 of reaction sequence 4.
5) 2,3,4,5-Tetrahydrodipicolinate <=> N-Succinyl-2-L-amino-6-oxoheptanedioate. Succinyl-CoA + 2,3,4,5-Tetrahydrodipicolinate + H2O <=> CoA + N-Succinyl-2-L-amino-6-oxoheptanedioate (R04365, EC 2.3.1.117). Catalysed by 2,3,4,5-tetrahydropyridine-2,6-dicarboxylate N-succinyltransferase: HNV03_07310.
6) N-Succinyl-2-L-amino-6-oxoheptanedioate <=> N-Succinyl-LL-2,6-diaminoheptanedioate. N-Succinyl-LL-2,6-diaminoheptanedioate + 2-Oxoglutarate <=> N-Succinyl-2-L-amino-6-oxoheptanedioate + L-Glutamate (R04475, EC 2.6.1.17). Catalysed by acetylornithine/N-succinyldiaminopimelate aminotransferase: HNV03_05165, HNV03_09125.
7) N-Succinyl-LL-2,6-diaminoheptanedioate <=> LL-2,6-Diaminoheptanedioate. Reaction R02734. No gene is listed for this step.
8) LL-2,6-Diaminoheptanedioate <=> meso-2,6-Diaminoheptanedioate. Reaction R02735 (HNV03_00180), as in step 6 of reaction sequence 4.
9) meso-2,6-Diaminoheptanedioate <=> L-Lysine. Reaction R00451 (lysA), as in step 7 of reaction sequence 4.

Reaction sequence 35 (genes listed for only part of it):
1) GTP <=> 2,5-Diamino-6-(5-phospho-D-ribosylamino)pyrimidin-4(3H)-one. GTP + 4 H2O <=> Formate + 2,5-Diamino-6-(5-phospho-D-ribosylamino)pyrimidin-4(3H)-one + 2 Orthophosphate (R00425, EC 3.5.4.25). Catalysed by 3,4-dihydroxy 2-butanone 4-phosphate synthase / GTP cyclohydrolase II: ribB (HNV03_09570).
2) 2,5-Diamino-6-(5-phospho-D-ribosylamino)pyrimidin-4(3H)-one <=> 5-Amino-6-(5'-phosphoribosylamino)uracil. 2,5-Diamino-6-(5-phospho-D-ribosylamino)pyrimidin-4(3H)-one + H2O <=> 5-Amino-6-(5'-phosphoribosylamino)uracil + Ammonia (R03459, EC 3.5.4.26). Catalysed by diaminohydroxyphosphoribosylaminopyrimidine deaminase / 5-amino-6-(5-phosphoribosylamino)uracil reductase: ribD (HNV03_03630).
3) 5-Amino-6-(5'-phosphoribosylamino)uracil <=> 5-Amino-6-(5'-phospho-D-ribitylamino)uracil. 5-Amino-6-(5'-phospho-D-ribitylamino)uracil + NADP+ <=> 5-Amino-6-(5'-phosphoribosylamino)uracil + NADPH + H+ (R03458, EC 1.1.1.193). Catalysed by diaminohydroxyphosphoribosylaminopyrimidine deaminase / 5-amino-6-(5-phosphoribosylamino)uracil reductase: ribD.
4) 5-Amino-6-(5'-phospho-D-ribitylamino)uracil <=> 5-Amino-6-(1-D-ribitylamino)uracil. Reaction R07280. No gene is listed for this step.
5) New starting compound: D-Ribulose 5-phosphate <=> L-3,4-Dihydroxybutan-2-one 4-phosphate. D-Ribulose 5-phosphate <=> L-3,4-Dihydroxybutan-2-one 4-phosphate + Formate (R07281, EC 4.1.99.12). Catalysed by 3,4-dihydroxy 2-butanone 4-phosphate synthase / GTP cyclohydrolase II: ribB.
6) 5-Amino-6-(1-D-ribitylamino)uracil + L-3,4-Dihydroxybutan-2-one 4-phosphate <=> 6,7-Dimethyl-8-(D-ribityl)lumazine. 5-Amino-6-(1-D-ribitylamino)uracil + L-3,4-Dihydroxybutan-2-one 4-phosphate <=> 6,7-Dimethyl-8-(D-ribityl)lumazine + 2 H2O + Orthophosphate (R04457, EC 2.5.1.78). Catalysed by 6,7-dimethyl-8-ribityllumazine synthase: HNV03_13190.
7) 6,7-Dimethyl-8-(D-ribityl)lumazine <=> Riboflavin. 2 6,7-Dimethyl-8-(D-ribityl)lumazine <=> Riboflavin + 5-Amino-6-(1-D-ribitylamino)uracil (R00066, EC 2.5.1.9). Catalysed by riboflavin synthase: HNV03_12120.
8) Riboflavin <=> FMN. ATP + Riboflavin <=> ADP + FMN (R00549, EC 2.7.1.26). Catalysed by riboflavin kinase / FMN adenylyltransferase: HNV03_11750.
9) FMN <=> FAD. ATP + FMN <=> Diphosphate + FAD (R00161, EC 2.7.7.2). Catalysed by riboflavin kinase / FMN adenylyltransferase: HNV03_11750.

Reaction sequence 36 (genes listed for only part of it):
1) Chorismate <=> Isochorismate (R01717, EC 5.4.4.2). Catalysed by isochorismate synthase: HNV03_03100.
2) Isochorismate <=> 2-Succinyl-5-enolpyruvyl-6-hydroxy-3-cyclohexene-1-carboxylate. Isochorismate + 2-Oxoglutarate <=> 2-Succinyl-5-enolpyruvyl-6-hydroxy-3-cyclohexene-1-carboxylate + CO2 (R08165, EC 2.2.1.9). Catalysed by 2-succinyl-5-enolpyruvyl-6-hydroxy-3-cyclohexene-1-carboxylate synthase: menD (HNV03_04100).
3) 2-Succinyl-5-enolpyruvyl-6-hydroxy-3-cyclohexene-1-carboxylate <=> (1R,6R)-6-Hydroxy-2-succinylcyclohexa-2,4-diene-1-carboxylate. Reaction R08166. No gene is listed for this step.
4) (1R,6R)-6-Hydroxy-2-succinylcyclohexa-2,4-diene-1-carboxylate <=> 2-Succinylbenzoate. 2-Succinylbenzoate + H2O <=> (1R,6R)-6-Hydroxy-2-succinylcyclohexa-2,4-diene-1-carboxylate (R04031, EC 4.2.1.113). Catalysed by o-succinylbenzoate synthase: HNV03_01770.
5) 2-Succinylbenzoate <=> 2-Succinylbenzoyl-CoA. ATP + 2-Succinylbenzoate + CoA <=> AMP + Diphosphate + 2-Succinylbenzoyl-CoA (R04030, EC 6.2.1.26). Catalysed by o-succinylbenzoate---CoA ligase: HNV03_01780.
6) 2-Succinylbenzoyl-CoA <=> 1,4-Dihydroxy-2-naphthoyl-CoA. 2-Succinylbenzoyl-CoA <=> 1,4-Dihydroxy-2-naphthoyl-CoA + H2O (R07263, EC 4.1.3.36). Catalysed by naphthoate synthase: HNV03_03105.
7) 1,4-Dihydroxy-2-naphthoyl-CoA <=> 1,4-Dihydroxy-2-naphthoate. 1,4-Dihydroxy-2-naphthoyl-CoA + H2O <=> 1,4-Dihydroxy-2-naphthoate + CoA (R07262, EC 3.1.2.28). Catalysed by 1,4-dihydroxy-2-naphthoyl-CoA hydrolase: HNV03_03095.
8) 1,4-Dihydroxy-2-naphthoate + all-trans-Polyprenyl diphosphate <=> Demethylmenaquinol. all-trans-Polyprenyl diphosphate + 1,4-Dihydroxy-2-naphthoate <=> Demethylmenaquinol + Diphosphate + CO2 (R10757, EC 2.5.1.74). Catalysed by 1,4-dihydroxy-2-naphthoate polyprenyltransferase: menA (HNV03_03135).
9) Demethylmenaquinol <=> Menaquinol. Demethylmenaquinol + S-Adenosyl-L-methionine <=> Menaquinol + S-Adenosyl-L-homocysteine (R09736, EC 2.1.1.163). Catalysed by demethylmenaquinone methyltransferase / 2-methoxy-6-polyprenyl-1,4-benzoquinol methylase: ubiE (HNV03_07900).

Reaction sequence 37 (genes listed for only part of it):
1) Phenylacetic acid <=> Phenylacetyl-CoA. ATP + Phenylacetic acid + CoA <=> AMP + Diphosphate + Phenylacetyl-CoA (R02539, EC 6.2.1.30). Catalysed by phenylacetate-CoA ligase: HNV03_03060, HNV03_05600.
2) Phenylacetyl-CoA <=> 2-(1,2-Epoxy-1,2-dihydrophenyl)acetyl-CoA. Phenylacetyl-CoA + Oxygen + NADPH + H+ <=> 2-(1,2-Epoxy-1,2-dihydrophenyl)acetyl-CoA + H2O + NADP+ (R09838, EC 1.14.13.149). Catalysed by ring-1,2-phenylacetyl-CoA epoxidase subunit PaaA: paaA (HNV03_05585); ring-1,2-phenylacetyl-CoA epoxidase subunit PaaB: paaB (HNV03_05580); ring-1,2-phenylacetyl-CoA epoxidase subunit PaaC: paaC (HNV03_05575); ring-1,2-phenylacetyl-CoA epoxidase subunit PaaD: paaJ (HNV03_05570); ring-1,2-phenylacetyl-CoA epoxidase subunit PaaE: HNV03_04910, paaK (HNV03_05590).
3) 2-(1,2-Epoxy-1,2-dihydrophenyl)acetyl-CoA <=> 2-Oxepin-2(3H)-ylideneacetyl-CoA (R09837, EC 5.3.3.18). Catalysed by 2-(1,2-epoxy-1,2-dihydrophenyl)acetyl-CoA isomerase: HNV03_05565.
4) 2-Oxepin-2(3H)-ylideneacetyl-CoA <=> 3-Oxo-5,6-dehydrosuberyl-CoA semialdehyde. 2-Oxepin-2(3H)-ylideneacetyl-CoA + H2O <=> 3-Oxo-5,6-dehydrosuberyl-CoA semialdehyde (R09836, EC 3.3.2.12). Catalysed by oxepin-CoA hydrolase / 3-oxo-5,6-dehydrosuberyl-CoA semialdehyde dehydrogenase: paaZ (HNV03_05540).
5) 3-Oxo-5,6-dehydrosuberyl-CoA semialdehyde <=> 3-Oxo-5,6-dehydrosuberyl-CoA. 3-Oxo-5,6-dehydrosuberyl-CoA semialdehyde + NADP+ + H2O <=> 3-Oxo-5,6-dehydrosuberyl-CoA + NADPH + H+ (R09820, EC 1.2.1.91). Catalysed by oxepin-CoA hydrolase / 3-oxo-5,6-dehydrosuberyl-CoA semialdehyde dehydrogenase: paaZ.
6) 3-Oxo-5,6-dehydrosuberyl-CoA <=> 5-Carboxy-2-pentenoyl-CoA. 3-Oxo-5,6-dehydrosuberyl-CoA + CoA <=> 5-Carboxy-2-pentenoyl-CoA + Acetyl-CoA (R09839, EC 2.3.1.223). Catalysed by 2-(1,2-epoxy-1,2-dihydrophenyl)acetyl-CoA isomerase: HNV03_05565.
7) 5-Carboxy-2-pentenoyl-CoA <=> (3S)-3-Hydroxyadipyl-CoA. Reaction R06942. No gene is listed for this step.
8) (3S)-3-Hydroxyadipyl-CoA <=> 3-Oxoadipyl-CoA. (3S)-3-Hydroxyadipyl-CoA + NAD+ <=> 3-Oxoadipyl-CoA + NADH + H+ (R06941, EC 1.1.1.157). Catalysed by 3-hydroxybutyryl-CoA dehydrogenase: HNV03_05560, HNV03_09775, HNV03_12890.
9) 3-Oxoadipyl-CoA <=> Succinyl-CoA. Succinyl-CoA + Acetyl-CoA <=> CoA + 3-Oxoadipyl-CoA (R00829, EC 2.3.1.16). Catalysed by acetyl-CoA acyltransferase: HNV03_01115.

Reaction sequence 38 (genes listed for only part of it):
1) L-Aspartate <=> 4-Phospho-L-aspartate. Reaction R00480 (HNV03_11395), as in step 1 of reaction sequence 4.
2) 4-Phospho-L-aspartate <=> L-Aspartate 4-semialdehyde. Reaction R02291 (HNV03_11765), as in step 2 of reaction sequence 4.
3) L-Aspartate 4-semialdehyde <=> L-Homoserine. L-Homoserine + NAD+ <=> L-Aspartate 4-semialdehyde + NADH + H+ (R01773, EC 1.1.1.3). Catalysed by homoserine dehydrogenase: HNV03_05900. Alternatively: L-Homoserine + NADP+ <=> L-Aspartate 4-semialdehyde + NADPH + H+ (R01775, EC 1.1.1.3). Catalysed by homoserine dehydrogenase: HNV03_05900.
4) L-Homoserine <=> O-Succinyl-L-homoserine. Succinyl-CoA + L-Homoserine <=> CoA + O-Succinyl-L-homoserine (R01777, EC 2.3.1.46). Catalysed by homoserine O-acetyltransferase/O-succinyltransferase: metX (HNV03_11730).
5) O-Succinyl-L-homoserine <=> L-Cystathionine. Reaction R03260. No gene is listed for this step.
6) From the product of step 3: L-Homoserine <=> O-Phospho-L-homoserine. Reaction R01771. No gene is listed for this step.
7) O-Phospho-L-homoserine <=> L-Cystathionine. Reaction R13363. No gene is listed for this step.
8) L-Cystathionine <=> L-Homocysteine. L-Cystathionine + H2O <=> L-Homocysteine + Ammonia + Pyruvate (R01286, EC 4.4.1.13). Catalysed by cysteine-S-conjugate beta-lyase: HNV03_10795.
9) L-Homocysteine <=> L-Methionine. 5-Methyltetrahydrofolate + L-Homocysteine <=> Tetrahydrofolate + L-Methionine (R00946, EC 2.1.1.13). Catalysed by 5-methyltetrahydrofolate--homocysteine methyltransferase: HNV03_05905, metH (HNV03_05910).

Reaction sequence 39 (genes listed for only part of it):
1) Malonyl-[acyl-carrier protein] <=> Malonyl-[acp] methyl ester. Reaction R09543. No gene is listed for this step.
2) Malonyl-[acp] methyl ester <=> 3-Ketoglutaryl-[acp] methyl ester. Malonyl-[acp] methyl ester + Malonyl-[acyl-carrier protein] <=> 3-Ketoglutaryl-[acp] methyl ester + CO2 + Acyl-carrier protein (R10115, EC 2.3.1.179, 2.3.1.41). Catalysed by 3-oxoacyl-[acyl-carrier-protein] synthase I: HNV03_02930, HNV03_02990; 3-oxoacyl-[acyl-carrier-protein] synthase II: HNV03_03005, fabF.
3) 3-Ketoglutaryl-[acp] methyl ester <=> 3-Hydroxyglutaryl-[acp] methyl ester. 3-Ketoglutaryl-[acp] methyl ester + NADPH + H+ <=> 3-Hydroxyglutaryl-[acp] methyl ester + NADP+ (R10116, EC 1.1.1.100). Catalysed by 3-oxoacyl-[acyl-carrier protein] reductase: fabG.

This pathway is Metabolic pathways - Empedobacter stercoris.
KEGG pathway este01100
